Reactions with no subsystem in an organism or community that the file does not name
Subsystem of outputA (diCenzo-GC/Tn-Core), a genome-scale metabolic model of an organism or community that the file does not name. It holds 140 reactions and 287 genes.

reaction | equation | compartment | EC | gene rule | PMID
iron (III) dicitrate transport via ABC system | ATP [cytosol] + H2O [cytosol] + fe3 [extracellular space] + 2 Citrate [extracellular space] -> H+ [cytosol] + ADP [cytosol] + Phosphate [cytosol] + fe3 [cytosol] + 2 Citrate [cytosol] | several | - | smb21430 | -
Citrate oxaloacetate-lyase ((pro-3S)-CH2COO- -->acetate) | Citrate <-> Acetate + Oxaloacetate | cytosol | 4.1.3.6 | smc03793 | -
Nod factor backbone deacetylase | H2O + tetra-GlcNac <-> H+ + Acetate + deacetylated tetra-GlcNac | cytosol | - | sma0868 | -
Nod factor acetyltransferase | Acetyl-CoA + deacetylated tetra-GlcNac <-> H+ + CoA + Acetylated, deacetylated tetra-GlcNac | cytosol | - | sma0772 | -
Nod factor acyltransferase | trans-2-cis-9-palmitoleoyl-[acyl-carrier protein] + Acetylated, deacetylated tetra-GlcNac <-> ACP + Acylated, acetylated, deacetylated tetra-GlcNac | cytosol | - | sma0869 | -
1-octadecanoyl-sn-glycerol 3-phosphate O-acyltransferase (n-C18:0) | Octadecanoyl-ACP + 1-octadecanoyl-sn-glycerol 3-phosphate <-> ACP + 1,2-dioctadecanoyl-sn-glycerol 3-phosphate | cytosol | 2.3.1.51 | smc02158 or smc01116 | -
1-tetradecanoyl-sn-glycerol 3-phosphate O-acyltransferase (n-C14:0) | 1-tetradecanoyl-sn-glycerol 3-phosphate + Myristoyl-ACP <-> ACP + 1,2-ditetradecanoyl-sn-glycerol 3-phosphate | cytosol | 2.3.1.51 | smc02158 or smc01116 | -
C180SN | 7 CO2 + 8 H2O + 16 NADP + 7 ACP + Octadecanoyl-ACP -> 23 H+ + 16 NADPH + 7 Malonyl-acyl-carrierprotein- + Acetoacetyl-ACP | cytosol | - | unknown gene | -
3-Oxooctodecanoyl-ACP:malonyl-[acyl-carrier-protein] C-acyltransferase (decarboxylating) | H+ + hexadecanoyl-acp + Malonyl-acyl-carrierprotein- -> CO2 + ACP + 3-Oxooctodecanoyl-ACP | cytosol | 2.3.1.0 | (smc01785 and (smc00574 or smc04273 or smc04275)) or smc00327 | -
acyl-[acyl-carrier-protein] synthetase  (n-C14:1) | H+ + ATP + ACP + tetradecenoate -> PPi + AMP + Tetradecenoyl-ACP | cytosol | 6.2.1.20 | unknown gene | -
glycerol-3-phosphate acyltransferase (C14:1) | Glycerol-3-phosphate + Tetradecenoyl-ACP -> ACP + 1-tetradec-7-enoyl-sn-glycerol 3-phosphate | cytosol | 2.3.1.15 | smc01362 and smc01784 | -
Lyso-ornithine lipid biosynthesis | Ornithine + 3-Hydroxyoctodecanoyl-ACP <-> ACP + Lyso-ornithine lipid | cytosol | - | smc01127 | -
Ornithine lipid biosynthesis | trans-Octodec-2-enoyl-ACP + Lyso-ornithine lipid <-> ACP + Ornithine lipid | cytosol | - | smc01116 | -
acyl-[acyl-carrier-protein] synthetase  (n-C18:1) | H+ + ATP + octadecenoate + ACP <-> PPi + AMP + Octadecenoyl-ACP | cytosol | 6.2.1.20 | unknown gene | -
1-octadec-7-enoyl-sn-glycerol 3-phosphate O-acyltransferase (n-C18:1) | 1-octadec-11-enoyl-sn-glycerol 3-phosphate + Octadecenoyl-ACP -> ACP + 1,2-dioctadec-11-enoyl-sn-glycerol 3-phosphate | cytosol | 2.3.1.51 | smc02158 or smc01116 | -
CDP-diacylglycerol synthetase (n-C18:1) | CTP + 1,2-dioctadec-11-enoyl-sn-glycerol 3-phosphate <-> PPi + CDP-1,2-dioctadec-11-enoylglycerol | cytosol | 2.7.7.41 | smc02157 or smc02096 | -
Phosphatidylglycerol synthase (n-C18:1) | Glycerol-3-phosphate + CDP-1,2-dioctadec-11-enoylglycerol <-> CMP + Phosphatidylglycerophosphate dioctadec-11-enoyl | cytosol | 2.7.8.5 | smc02159 or smc00601 | -
phosphatidylglycerol phosphate phosphatase (n-C18:1) | H2O + Phosphatidylglycerophosphate dioctadec-11-enoyl -> H+ + Phosphate + Phosphatidylglycerol dioctadec-11-enoyl | cytosol | 3.1.3.27 | smc04406 | -
cardiolipin synthase (periplasmic, n-C18:1) | 2 Phosphatidylglycerol dioctadec-11-enoyl <-> Glycerol + cardiolipin tetraoctadec-11-enoyl | cytosol | - | smc02076 | -
Bulk soil biomass reaction | 0.0001 CoA + 0.0001 NADH + 0.0001 NAD + 0.0001 NADP + 0.0001 NADPH + 0.0001 Pyridoxal phosphate + 0.0001 Mg + 0.0001 fe3 + 0.0001 Fe2+ + 0.0001 K+ + 0.0001 Zn2+ + 0.0215424 Peptidoglycan polymer (n subunits) + 0.0001 Ubiquinone-8 + 0.0001 GSH + 5.2742e-05 Spermidine + 0.0001 Mn2+ + 0.0001 Tetrahydrofolate + 0.0001 FAD + 0.0001 FADH2 + 0.0001 TPP + 0.0156535 Phosphatidylglycerol dioctadec-11-enoyl + 0.0001 5-10-Methylenetetrahydrofolate + 0.000263561 Putrescine + 0.0001 PAN + 0.0299394 Glycogen + 0.0001 Calomide + 0.0001 Co2+ + 0.0001 Folate + 0.00401373 1,2-Diacyl-sn-glycerol dioctadec-11-enoyl + 0.0001 Riboflavin + 0.052821 phosphatidylethanolamine dioctadec-11-enoyl + 0.0001 Na+ + 0.0001 BIOT + 0.0001 Holo-[carboxylase] + 0.0001 Oxidized glutathione + 0.0001 Ca2+ + 0.00872007 core oligosaccharide lipid A + 0.00330739 cardiolipin tetraoctadec-11-enoyl + 0.118167 Lecithin + 0.00409928 Ornithine lipid + 0.0580792 Poly-beta-hydroxybutyrate + 0.0302411 n subunits low molecular weight succinoglycan + 0.00756029 n subunits high molecular weight succinoglycan + 0.00109966 DNA + 0.00278716 RNA + 0.000551676 Protein -> 0.0215424 Peptidoglycan polymer (n-1 subunits) + 0.0299394 glycogen(n-1) + Biomass + 0.0580792 ((R)-3-Hydroxybutanoyl)(n-2) + 0.0302411 n-1 subunits low molecular weight succinoglycan + 0.00756029 n-1 subunits high molecular weight succinoglycan | cytosol | - | - | -
poly-beta-hydroxybutyrate synthesis | 2 (R)-3-Hydroxybutanoyl-CoA + ((R)-3-Hydroxybutanoyl)(n-2) <-> 2 CoA + Poly-beta-hydroxybutyrate | cytosol | 2.3.1.- | smc00296 | -
Rhizosphere soil biomass reaction | 0.0177509 Peptidoglycan polymer (n subunits) + 5.2742e-05 Spermidine + 0.0128985 Phosphatidylglycerol dioctadec-11-enoyl + 0.000263561 Putrescine + 0.02467 Glycogen + 0.00330731 1,2-Diacyl-sn-glycerol dioctadec-11-enoyl + 0.0435245 phosphatidylethanolamine dioctadec-11-enoyl + 0.00718533 core oligosaccharide lipid A + 0.00272529 cardiolipin tetraoctadec-11-enoyl + 0.0973693 Lecithin + 0.0033778 Ornithine lipid + 1.02219 Poly-beta-hydroxybutyrate + 0.0498374 n subunits low molecular weight succinoglycan + 0.0124594 n subunits high molecular weight succinoglycan + 0.000906123 DNA + 0.00229662 RNA + 0.000454581 Protein + 0.000892701 Nod factor -> 0.0177509 Peptidoglycan polymer (n-1 subunits) + 0.02467 glycogen(n-1) + Biomass + 1.02219 ((R)-3-Hydroxybutanoyl)(n-2) + 0.0498374 n-1 subunits low molecular weight succinoglycan + 0.0124594 n-1 subunits high molecular weight succinoglycan | cytosol | - | - | -
glycogen synthase (ADPGlc) | ADPglucose + glycogen(n-1) <-> ADP + Glycogen | cytosol | 2.4.1.21 | smc03924 or smb20704 | -
cpd00155 phosphorylase | H+ + Phosphate + Glycogen <-> Glucose-1-phosphate + glycogen(n-1) | cytosol | - | smc04460 | -
Peptidoglycan subunit synthesis | Peptidoglycan polymer (n-1 subunits) + Undecaprenyl-diphospho-N-acetylmuramoyl--N-acetylglucosamine-L-ala-D-glu-meso-2-6-diaminopimeloyl-D-ala-D-ala <-> Bactoprenyl diphosphate + Peptidoglycan polymer (n subunits) | cytosol | - | smc02856 or sma1905 or smc00122 or sma2294 or smc01334 or smb21297 | -
HMW Succinoglycan biosynthesis | EPSI intermediate - 1 galactose 7 glucose 1 acetyl 1 succinyl 1 pyruvate + n-1 subunits high molecular weight succinoglycan -> Bactoprenyl diphosphate + n subunits high molecular weight succinoglycan | cytosol | - | smb20961 and smb20944 | -
HMW Succinoglycan cleavage | n-1 subunits low molecular weight succinoglycan + n subunits high molecular weight succinoglycan -> n subunits low molecular weight succinoglycan + n-1 subunits high molecular weight succinoglycan | cytosol | - | smb20955 or smb20932 | -
LMW Succinoglycan biosynthesis | EPSI intermediate - 1 galactose 7 glucose 1 acetyl 1 succinyl 1 pyruvate + n-1 subunits low molecular weight succinoglycan -> Bactoprenyl diphosphate + n subunits low molecular weight succinoglycan | cytosol | - | smb20961 and smb20950 | -
Phosphatidylserine syntase (n-C18:1) | L-Serine + CDP-1,2-dioctadec-11-enoylglycerol -> H+ + CMP + phosphatidylserine dioctadec-11-enoyl | cytosol | 2.7.8.8 | smc00552 | -
Phosphatidylserine decarboxylase (n-C18:1) | 2 H+ + phosphatidylserine dioctadec-11-enoyl <-> CO2 + phosphatidylethanolamine dioctadec-11-enoyl | cytosol | 4.1.1.65 | smc00551 | -
phosphatidylethanolamine methylation | S-Adenosyl-L-methionine + phosphatidylethanolamine dioctadec-11-enoyl <-> S-Adenosyl-homocysteine + Monomethylphosphatidylethanolamine | cytosol | - | smc00414 | -
monomethylphosphatidylethanolamine methylation | S-Adenosyl-L-methionine + Monomethylphosphatidylethanolamine <-> S-Adenosyl-homocysteine + Dimethylphosphatidylethanolamine | cytosol | - | smc00414 | -
dimethylphosphatidylethanolamine methylation | S-Adenosyl-L-methionine + Dimethylphosphatidylethanolamine <-> S-Adenosyl-homocysteine + Lecithin | cytosol | - | smc00414 | -
diacylglycerol kinase (n-C18:1) | ATP + 1,2-Diacyl-sn-glycerol dioctadec-11-enoyl <-> ADP + 1,2-dioctadec-11-enoyl-sn-glycerol 3-phosphate | cytosol | 2.7.1.107 | smc04213 | -
glycerol-3-phosphate acyltransferase (C18:1) | Glycerol-3-phosphate + Octadecenoyl-ACP -> ACP + 1-octadec-11-enoyl-sn-glycerol 3-phosphate | cytosol | 2.3.1.15 | smc01362 and smc01784 | -
Lysophospholipase L1 (2-acylglycerophosphotidate, n-C18:1) (periplasm) | H2O + 1-octadec-11-enoyl-sn-glycerol 3-phosphate <-> H+ + octadecenoate + Glycerol-3-phosphate | cytosol | 3.1.1.5 | smc04041 or smc02818 | -
myristoyl-glycerol-3-phosphate O-acyltransferase | Glycerol-3-phosphate + Myristoyl-CoA -> CoA + 1-tetradecanoyl-sn-glycerol 3-phosphate | cytosol | 2.3.1.15 | smc01362 and smc01784 | -
myristoyl-1-acylglycerol-3-phosphate O-acyltransferase | 1-tetradecanoyl-sn-glycerol 3-phosphate + Myristoyl-CoA -> CoA + 1,2-ditetradecanoyl-sn-glycerol 3-phosphate | cytosol | 2.3.1.51 | smc02158 or smc01116 | -
Lysophospholipase L1 (2-acylglycerophosphotidate, n-C14:0) (periplasm) | H2O + 1-tetradecanoyl-sn-glycerol 3-phosphate <-> H+ + Glycerol-3-phosphate + Myristic acid | cytosol | 3.1.1.5 | smc04041 or smc02818 | -
glycerol-3-phosphate acyltransferase (C16:0) | Glycerol-3-phosphate + Palmitoyl-ACP -> ACP + 1-hexadecanoyl-sn-glycerol 3-phosphate | cytosol | 2.3.1.15 | smc01362 and smc01784 | -
Lysophospholipase L1 (2-acylglycerophosphotidate, n-C16:0) (periplasm) | H2O + 1-hexadecanoyl-sn-glycerol 3-phosphate <-> H+ + Glycerol-3-phosphate + Palmitate | cytosol | 3.1.1.5 | smc04041 or smc02818 | -
glycerol-3-phosphate acyltransferase (C18:0) | Glycerol-3-phosphate + Octadecanoyl-ACP -> ACP + 1-octadecanoyl-sn-glycerol 3-phosphate | cytosol | 2.3.1.15 | smc01362 and smc01784 | -
Lysophospholipase L1 (2-acylglycerophosphotidate, n-C18:0) (periplasm) | H2O + 1-octadecanoyl-sn-glycerol 3-phosphate <-> H+ + Glycerol-3-phosphate + ocdca | cytosol | 3.1.1.5 | smc04041 or smc02818 | -
glycerol-3-phosphate dehydrogenase (menaquinone-8) | Glycerol-3-phosphate + Menaquinone 8 -> Glycerone-phosphate + Menaquinol 8 | cytosol | 1.1.99.5 | smc02520 | -
Glycerone phosphate phosphohydrolase (alkaline optimum) | H2O + Glycerone-phosphate -> H+ + Phosphate + Glycerone | cytosol | 3.1.3.1, 3.1.3.2 | smc01907 or smc03108 | -
glycerol-3-phosphate acyltransferase (C14:0) | Glycerol-3-phosphate + Myristoyl-ACP -> ACP + 1-tetradecanoyl-sn-glycerol 3-phosphate | cytosol | 2.3.1.15 | smc01362 and smc01784 | -
palmitoyl-glycerol-3-phosphate O-acyltransferase | Glycerol-3-phosphate + Palmitoyl-CoA -> CoA + 1-hexadecanoyl-sn-glycerol 3-phosphate | cytosol | 2.3.1.15 | smc01362 and smc01784 | -
stearoyl-1-acylglycerol-3-phosphate O-acyltransferase | 1-octadecanoyl-sn-glycerol 3-phosphate + strcoa -> CoA + 1,2-dioctadecanoyl-sn-glycerol 3-phosphate | cytosol | 2.3.1.51 | smc02158 or smc01116 | -
Lysophospholipase L1 (2-acylglycerophosphoethanolamine, n-C18:1) (periplasm) | H2O + L-2-Lysophosphatidylethanolamine <-> H+ + octadecenoate + Glycerophosphoethanolamine | cytosol | 3.1.1.5 | smc04041 or smc02818 | -
Lysophospholipase L1 (2-acylglycerophosphotidate, n-C14:1) (periplasm) | H2O + 1-tetradec-7-enoyl-sn-glycerol 3-phosphate -> H+ + Glycerol-3-phosphate + tetradecenoate | cytosol | 3.1.1.5 | smc04041 or smc02818 | -
3-oxoacyl-[acyl-carrier-protein] synthase (n-C16:1) | H+ + Malonyl-acyl-carrierprotein- + Tetradecenoyl-ACP -> CO2 + ACP + 3-oxo-cis-palm-9-eoyl-[acyl-carrier protein] | cytosol | 2.3.1.41 | sma0853 and sma0852 | -
3-oxoacyl-[acyl-carrier-protein] reductase (n-C16:1) | H+ + NADPH + 3-oxo-cis-palm-9-eoyl-[acyl-carrier protein] <-> NADP + (R)-3-hydroxy-cis-palm-9-eoyl-[acyl-carrier protein] | cytosol | 1.1.1.100 | sma0854 | -
3-hydroxyacyl-[acyl-carrier-protein] dehydratase (n-C16:1) | (R)-3-hydroxy-cis-palm-9-eoyl-[acyl-carrier protein] <-> H2O + trans-2-cis-9-palmitoleoyl-[acyl-carrier protein] | cytosol | - | sma0854 | -
3-Hydroxyoctodecanoyl-ACP:NADP+ oxidoreductase | H+ + NADPH + 3-Oxooctodecanoyl-ACP <-> NADP + 3-Hydroxyoctodecanoyl-ACP | cytosol | 1.1.1.0 | smc02522 or smc00778 or smc00264 or smb20871 or sma1629 or sma1398 or smc02037 or smc00372 or smc01157 or smc00136 or smc01571 or sma2019 or smc00572 or smc04391 or smc02041 or smb21474 or sma2165 or sma1367 or smb20210 or smc01991 or sma1629 or smc00268 or smc00880 | -
trans-Octodec-2-enoyl-ACP hydro-lyase | 3-Hydroxyoctodecanoyl-ACP <-> H2O + trans-Octodec-2-enoyl-ACP | cytosol | 4.2.1.0 | smc02092 or smc04277 | -
Nod factor sulfotransferase | 3-phosphoadenylylsulfate + Acylated, acetylated, deacetylated tetra-GlcNac <-> Adenosine 3-5-bisphosphate + Nod factor | cytosol | - | sma0851 | -
Adenosine 3',5'-bisphosphate 3'(2')-phosphohydrolase | H2O + Adenosine 3-5-bisphosphate -> H+ + Phosphate + AMP | cytosol | 3.1.3.7 | smb21225 or smc01952 | -
citrate hydro-lyase | Citrate <-> Isocitrate | cytosol | 4.2.1.3 | smc03846 | -
2-Methylpropanoyl-CoA:oxygen 2,3-oxidoreductase | O2 + 2 Isobutyryl-CoA -> 2 H2O + 2 Methacrylyl-CoA | cytosol | 1.3.99.2 | sma1400 or smc01639 or sma2091 | -
NCAIR synthetase and NCAIR mutase | ATP + AIR + H2CO3 -> H+ + ADP + Phosphate + 5'-Phosphoribosyl-4-carboxy-5-aminoimidazole | cytosol | - | smc04001 and smc04002 | -
Precorrin 3A + Oxygen <=> Precorrin 3B | 0.5 O2 + Precorrin 3A <-> Precorrin 3B | cytosol | - | smc03193 | -
3-Phospho-D-glyceroyl phosphate phosphohydrolase | H2O + 1,3-Bisphospho-D-glycerate -> 2 H+ + Phosphate + 3-Phosphoglycerate | cytosol | 3.6.1.7 | smb20590 | -
NAD kinase (dTTP) | NAD + TTP <-> NADP + dTDP | cytosol | 2.7.1.23 | smc01331 | -
rxn03931 | H2O + DKDI -> H+ + DKH | cytosol | 3.7.1.- | smc01166 | -
ATP:5-dehydro-2-deoxy-D-gluconate 6-phosphotransferase | ATP + DKH <-> ADP + DKHP | cytosol | - | smc00432 and smc01165 | -
Lysophospholipase L1 (2-acylglycerophosphoethanolamine, n-C18:0) (periplasm) | H+ + H2O + L-2-Lysophosphatidylethanolamine -> Glycerophosphoethanolamine + ocdca | cytosol | 3.1.1.5 | smc04041 or smc02818 | -
D-Amino acid dehydrogenase | H2O + FAD + D-Alanine <-> Pyruvate + NH3 + FADH2 | cytosol | 1.4.99.1 | smc03265 or smc00797 or smc03200 | -
2-Acetolactate pyruvate-lyase (carboxylating) | TPP + ALCTT <-> Pyruvate + 2-Hydroxyethyl-ThPP | cytosol | 2.2.1.6 | smc01431 and smc01430 | -
(S)-2-Aceto-2-hydroxybutanoate pyruvate-lyase (carboxylating) | 2-Oxobutyrate + 2-Hydroxyethyl-ThPP <-> TPP + 2-Aceto-2-hydroxybutanoate | cytosol | 2.2.1.6 | smc01431 and smc01430 | -
D-Mannose-6-phosphate ketol-isomerase | D-mannose-6-phosphate <-> D-fructose-6-phosphate | cytosol | 5.3.1.8 | smc03111 | -
Pyrophosphate:D-fructose-6-phosphate 1-phosphotransferase | PPi + D-fructose-6-phosphate <-> H+ + Phosphate + D-fructose-1,6-bisphosphate | cytosol | 2.7.1.90 | smc01852 | -
D-Glucose-6-phosphate ketol-isomerase | D-glucose-6-phosphate <-> D-fructose-6-phosphate | cytosol | 5.3.1.9 | smc02042 | -
ATP:D-fructose 6-phosphotransferase | ATP + D-Fructose <-> ADP + D-fructose-6-phosphate | cytosol | 2.7.1.1, 2.7.1.4 | smc02167 or smc02846 or smb21374 or smc02164 | -
2-Acetolactate methylmutase | ALCTT <-> 2-Oxo-3-hydroxyisovalerate | cytosol | 5.4.99.3 | smc04346 | -
2-octaprenyl-6-methoxyphenol hydroxylase | O2 + 2-Octaprenyl-6-methoxyphenol -> H2O + 2-Octaprenyl-6-methoxy-1,4-benzoquinone | cytosol | - | smc03804 or smc00316 | -
Dihydrolipoamide:NAD+ oxidoreductase | NAD + Dihydrolipoamide <-> H+ + NADH + Lipoamide | cytosol | 1.8.1.4 | smc02487 or smc03204 or smc01035 | -
Sulfate adenyltransferase | ATP + H2O + GTP + Sulfate <-> PPi + Phosphate + GDP + APS | cytosol | - | (smc00091 or sma0855 or smb21223) and (smb21224 or smc00090 or sma0857) | -
APSPTi | trdrd + APS -> trdox + Sulfite + AMP | cytosol | 1.8.4.10 | smc00092 and smc00092 | -
nitric oxide, NADPH2:oxygen oxidoreductase | NADPH + 2 O2 + 2 NO <-> H+ + NADP + 2 Nitrate | cytosol | 1.14.12.17 | sma1191 | -
nitric oxide, NAD(P)H2:oxygen oxidoreductase | NADH + 2 O2 + 2 NO <-> H+ + NAD + 2 Nitrate | cytosol | 1.14.12.17 | sma1191 | -
xylose isomerase | D-Glucose <-> D-Fructose | cytosol | 5.3.1.5 | smc03163 | -
Cystathionine L-homocysteine-lyase (deaminating) | H2O + Cystathionine -> Homocysteine + Pyruvate + NH3 | cytosol | 4.4.1.8 | smc02117 | -
NADH dehydrogenase (menaquinone-8 & 0 protons) | H+ + NADH + Menaquinone 8 -> NAD + Menaquinol 8 | cytosol | 1.6.5.3 | smc04452 or smb20861 | -
MECDPDH | H+ + NADH + 2-C-methyl-D-erythritol2-4-cyclodiphosphate -> H2O + NAD + 1-Hydroxy-2-methyl-2-butenyl 4-diphosphate | cytosol | - | smc03888 | -
guanylate kinase (GMP:dATP) | GMP + dATP <-> GDP + dADP | cytosol | - | smc00577 or smb21170 | -
Glycolate oxidase | Glycolate + Ubiquinone-8 <-> Glyoxalate + Ubiquinol-8 | cytosol | - | smc00926 and smc00832 and smc00833 | -
4-amino-5-hydroxymethyl-2-methylpyrimidine synthetase | H2O + AIR <-> 2 H+ + Phosphate + 0.5 O2 + Toxopyrimidine + Glycolaldehyde | cytosol | - | smb20615 | -
adenylate kinase (Inorganic triphosphate) | H+ + AMP + Triphosphate <-> ADP + PPi | cytosol | - | smc01288 | -
1L-myo-Inositol-1-phosphate lyase (isomerizing) | Inositol 1-phosphate <-> D-glucose-6-phosphate | cytosol | - | smb20249 | -
O-Succinyl-L-homoserine succinate-lyase (adding cysteine) | Succinate + Cystathionine <-> L-Cysteine + O-Succinyl-L-homoserine | cytosol | 2.5.1.48 | smc02595 or smc01976 or smc01666 | -
thiazole phosphate synthesis | ATP + L-Cysteine + 1-deoxy-D-xylulose5-phosphate + L-Tyrosine -> CO2 + H2O + PPi + L-Alanine + 4-Hydroxy-benzylalcohol + AMP + 4-Methyl-5--2-phosphoethyl-thiazole | cytosol | - | smb23463 and smb20617 | -
3-Hydroxy-2-methylpropanoate:NAD+ oxidoreductase | NAD + 3-Hydroxyisobutyrate <-> H+ + NADH + 3-Oxo-2-methylpropanoate | cytosol | 1.1.1.31 | (smb20710 or smb20751) or (smc01638 or smc02227) | -
2-Methyl-3-oxopropanoate:NAD+ oxidoreductase (CoA-propanoylating) | CoA + NAD + 3-Oxo-2-methylpropanoate <-> CO2 + NADH + Propionyl-CoA | cytosol | 1.2.1.27 | smc00781 | -
Hydrogenobyrinate  <=> Hydrogenobyrinate a,c diamide | 2 ATP + H2O + 2 L-Glutamine + Hydrogenobyrinate <-> 2 ADP + PPi + 2 L-Glutamate + Hydrogenobyrinate diamide | cytosol | - | smc04282 | -
Glycolate oxidase | Menaquinone 8 + Glycolate -> Menaquinol 8 + Glyoxalate | cytosol | - | smc00926 and smc00832 and smc00833 | -
Ferrocytochrome-c:oxygen oxidoreductase | 4 H+ + O2 + 4 Cytochrome c2+ <-> 2 H2O + 4 Cytochrome c3+ | cytosol | 1.7.2.1, 1.9.3.1 | (sma0769 or sma1213 or sma0617) or smc01983 or (smc00009 or smb20174 or smb21368) or smc01985 or (smc00010 or smb21370) or (sma0766 or sma0615 or sma1216) or (sma0616 or sma1214 or sma0767) or (sma0765 or sma1220 or sma0612) or (smb21370 or smc00013) or smc01982 or smc03941 or smc01984 | -
Nitrogen:(NAD) oxidoreductase (N2O-forming) | NADH + Nitrous oxide -> H2O + NAD + N2 | cytosol | 1.7.99.6 | sma1182 | -
dihydroorotic acid (menaquinone-8) | Menaquinone 8 + S-Dihydroorotate -> Menaquinol 8 + Orotate | cytosol | 1.3.3.1 | smc02245 | -
trans-hexaprenyltranstransferase | Isopentenyldiphosphate + all-trans-Hexaprenyl diphosphate -> PPi + all-trans-Heptaprenyl diphosphate | cytosol | 2.5.1.-, 2.5.1.30 | unknown gene | -
rxn12008 | Isopentenyldiphosphate + all-trans-Heptaprenyl diphosphate -> PPi + Farnesylfarnesylgeraniol | cytosol | 2.5.1.- | unknown gene | -
Spermidine synthase | S-Adenosyl-L-methionine + Putrescine -> CO2 + Spermidine + 5-Methylthioadenosine | cytosol | - | unknown gene | -
LPS heptose kinase I (LPS core synthesis) | ATP + heptosyl-heptosyl-kdo2-lipidA -> ADP + phospho-heptosyl-heptosyl-kdo2-lipidA | cytosol | - | unknown gene | -
heptosyltransferase III (LPS core synthesis) | ADP-L-glycero-D-manno-heptose + phospho-heptosyl-heptosyl-kdo2-lipidA -> ADP + heptosyl-phospho-heptosyl-heptosyl-kdo2-lipidA | cytosol | - | unknown gene | -
LPS heptose kinase II (LPS core synthesis) | ATP + heptosyl-phospho-heptosyl-heptosyl-kdo2-lipidA -> ADP + phospho-heptosyl-phospho-heptosyl-heptosyl-kdo2-lipidA | cytosol | - | unknown gene | -
3-deoxy-D-manno-octulosonic acid transferase III (LPS core biosynthesis) | CMP-KDO + phospho-heptosyl-phospho-heptosyl-heptosyl-kdo2-lipidA -> CMP + kdo-phospho-heptosyl-phospho-heptosyl-heptosyl-kdo2-lipidA | cytosol | - | unknown gene | -
rhamnosyltransferase I (LPS core biosynthesis) | dTDP-rhamnose + kdo-phospho-heptosyl-phospho-heptosyl-heptosyl-kdo2-lipidA -> dTDP + inner core oligosaccharide lipid A | cytosol | - | unknown gene | -
glucosyltransferase I (LPS core synthesis) | UDP-glucose + inner core oligosaccharide lipid A -> UDP + glucosyl-inner core oligosaccharide lipid A | cytosol | - | smc01222 or smc01221 or smc01220 | -
galactosyltransferase I (LPS core synthesis) | UDP-glucose + glucosyl-inner core oligosaccharide lipid A -> UDP + galactosyl-glucosyl-inner core oligosaccharide lipid A | cytosol | - | unknown gene | -
glucosyltransferase II (LPS core synthesis) | UDP-glucose + galactosyl-glucosyl-inner core oligosaccharide lipid A -> UDP + glucosyl-galactosyl-glucosyl-inner core oligosaccharide lipid A | cytosol | - | smc01222 or smc01221 or smc01220 | -
glucosyltransferase III (LPS core synthesis) | UDP-glucose + glucosyl-galactosyl-glucosyl-inner core oligosaccharide lipid A -> UDP + glucosyl-glucosyl-galactosyl-glucosyl-inner core oligosaccharide lipid A | cytosol | - | smc01222 or smc01221 or smc01220 | -
heptosyltransferase IV (LPS core synthesis) | glucosyl-glucosyl-galactosyl-glucosyl-inner core oligosaccharide lipid A + ADP-L-glycero-D-manno-heptose -> ADP + core oligosaccharide lipid A | cytosol | - | unknown gene | -
Stachydrine N-demethylation | H+ + NADH + O2 + Stachydrine <-> H2O + NAD + Formaldehyde + N-methyl-L-proline | cytosol | - | sma0751 and sma0752 and sma0753 | -
N-methyl-L-proline N-demethylation | H2O + O2 + N-methyl-L-proline <-> Formaldehyde + H2O2 + L-Proline | cytosol | - | smb21570 | -
Malonyl-CoA synthetase | ATP + CoA + Malonate -> PPi + AMP + Malonyl-CoA | cytosol | - | sma0150 | -
b-ketoacyl synthetase (n-C14:0) | 17 H+ + Acetyl-CoA + 12 NADPH + 6 Malonyl-CoA -> 7 CoA + 6 CO2 + 5 H2O + 12 NADP + Myristic acid | cytosol | - | smc00327 or smc00574 or smc01785 or smc04273 | -
b-ketoacyl synthetase (n-C18:1) | 22 H+ + Acetyl-CoA + 15 NADPH + 8 Malonyl-CoA -> 9 CoA + 8 CO2 + octadecenoate + 7 H2O + 15 NADP | cytosol | - | smc00327 or smc00574 or smc01785 or smc04273 | -
N-acetylglucosaminyltransferase, disaccharide | 2 UDP-N-acetylglucosamine <-> 2 UDP + di-GlcNac | cytosol | - | sma0866 | -
N-acetylglucosaminyltransferase, trisaccharide | UDP-N-acetylglucosamine + di-GlcNac <-> UDP + tri-GlcNac | cytosol | - | sma0866 | -
N-acetylglucosaminyltransferase, tetrasaccharide | UDP-N-acetylglucosamine + tri-GlcNac <-> UDP + tetra-GlcNac | cytosol | - | sma0866 | -
uricase | H2O + O2 + Urate -> CO2 + H2O2 + Allantoin | cytosol | 1.7.3.3 | smc04388 or smc01534 | -
Allantoin amidohydrolase | H2O + Allantoin <-> H+ + Allantoate | cytosol | 3.5.2.5 | sma0552 | -
DNA synthesis | 100 ATP + 100 H2O + 18.95 TTP + 18.95 dATP + 31.05 dCTP + 31.05 dGTP -> 100 H+ + 100 ADP + 100 PPi + 100 Phosphate + DNA | cytosol | - | smc01231 and smc02782 and smc01567 and unknown genes and smc02802 and (smc03788 or sma0892 or smc01375) and (smc00024 or smc01910) and smc01233 and smc02069 and unknown gene and (smc03959 or smb20912) and smc02070 and smc01018 and smc01364 and (smc00617 or smc01167) and smc02905 and smc01461 and smc00415 and smc02496 and unknown gene and smc01878 and smc01761 | -
RNA transcription | 121.91 ATP + 100 H2O + 28.09 CTP + 28.09 GTP + 21.91 UTP -> 100 H+ + 100 ADP + 100 PPi + 100 Phosphate + RNA | cytosol | - | smc02700 and smc01563 and smc01720 and unknown gene and smc01285 and unknown gene and smc03861 and smc00659 and smc01316 and unknown gene and smc02652 and smc01317 and smc02912 | -
protein synthesis reaction | 4.2 ATP + 19930 GTP + 582 L-Glutamyl-tRNA-Glu + 1197 L-Alanyl-tRNA + 730 L-Arginyl-tRNA + 263 Asn-tRNA(Asn) + 529 L-Aspartyl-tRNA(Asp) + 93 L-Cysteinyl-tRNA(Cys) + 289 Gln-tRNA(Gln) + 843 Glycyl-tRNA(Gly) + 210 L-Histidyl-tRNA(His) + 546 L-Isoleucyl-tRNA(Ile) + 1015 L-Leucyl-tRNA + 319 L-Lysyl-tRNA + 213 L-Methionyl-tRNA + 393 L-Phenylalanyl-tRNA(Phe) + 501 L-Prolyl-tRNA(Pro) + 578 L-Seryl-tRNA(Ser) + 513 L-Threonyl-tRNA(Thr) + 138 L-Tryptophanyl-tRNA(Trp) + 228 L-Tyrosyl-tRNA(Tyr) + 755 L-Valyl-tRNA(Val) + 30 N-Formylmethionyl-tRNA -> 4.2 ADP + 9964 H2O + 19934.2 Phosphate + 19930 GDP + 582 tRNA-Glu + 501 tRNA(Pro) + 1197 tRNA(Ala) + 730 tRNA(Arg) + 263 tRNA(Asn) + 529 tRNA(Asp) + 93 tRNA(Cys) + 289 tRNA(Gln) + 843 tRNA(Gly) + 210 tRNA(His) + 546 tRNA(Ile) + 1015 tRNA(Leu) + 319 tRNA(Lys) + 243 tRNA(Met) + 393 tRNA(Phe) + 578 tRNA(Ser) + 513 tRNA(Thr) + 138 tRNA(Trp) + 228 tRNA(Tyr) + 755 tRNA(Val) + Protein | cytosol | - | smc00323 and smc00335 and smc00363 and smc00364 and smc01152 and smc04434 and smc00565 and smc00567 and smc00568 and smc01803 and smc01804 and smc01369 and smc01321 and smc01320 and smc01319 and smc01318 and smc01314 and smc01313 and smc01310 and smc01309 and smc01308 and smc01307 and smc01306 and smc01305 and smc01304 and smc01303 and smc01302 and smc01301 and smc01300 and smc01299 and smc01298 and smc01297 and smc01296 and smc01295 and smc01294 and smc01293 and smc01292 and smc01291 and smc01290 and smc01287 and smc01286 and smc01283 and smc02101 and smc00485 and smc04320 and smc02692 and smc00704 and smc03990 and smc04003 and smc03934 and smc03770 and smc03772 and smc03859 and smc03863 and smc03881 and (smc02676 or smc02675 or smc03222) and (smc02668 or smc02462 or smc03220) and (smc02669 or smc02535 or smc03221) | -
Glucosyltransferase | UDP-glucose + alpha-D-Galactosyl-diphosphoundecaprenol <-> UDP + EPSI intermediate - 1 galactose 1 glucose | cytosol | - | smb20957 | -
Glucosyltransferase | UDP-glucose + EPSI intermediate - 1 galactose 1 glucose <-> UDP + EPSI intermediate - 1 galactose 2 glucose | cytosol | - | smb20956 | -
Acetyltransferase | Acetyl-CoA + EPSI intermediate - 1 galactose 2 glucose <-> CoA + EPSI intermediate - 1 galactose 2 glucose 1 acetyl | cytosol | - | smb20943 | -
Glucosyltransferase | UDP-glucose + EPSI intermediate - 1 galactose 2 glucose 1 acetyl <-> UDP + EPSI intermediate - 1 galactose 3 glucose 1 acetyl | cytosol | - | smb20958 | -
Glucosyltransferase | UDP-glucose + EPSI intermediate - 1 galactose 3 glucose 1 acetyl <-> UDP + EPSI intermediate - 1 galactose 4 glucose 1 acetyl | cytosol | - | smb20959 | -
Glucosyltransferase | UDP-glucose + EPSI intermediate - 1 galactose 4 glucose 1 acetyl <-> UDP + EPSI intermediate - 1 galactose 5 glucose 1 acetyl | cytosol | - | smb20948 | -
Glucosyltransferase | UDP-glucose + EPSI intermediate - 1 galactose 5 glucose 1 acetyl <-> UDP + EPSI intermediate - 1 galactose 6 glucose 1 acetyl | cytosol | - | smb21690 | -
Succinyltransferase | Succinyl-CoA + EPSI intermediate - 1 galactose 6 glucose 1 acetyl <-> UDP + EPSI intermediate - 1 galactose 6 glucose 1 acetyl 1 succinyl | cytosol | - | smb20954 | -
Glucosyltransferase | UDP-glucose + EPSI intermediate - 1 galactose 6 glucose 1 acetyl 1 succinyl <-> UDP + EPSI intermediate - 1 galactose 7 glucose 1 acetyl 1 succinyl | cytosol | - | unknown gene | -
Pyruvyltransferase | H2O + Phosphoenolpyruvate + EPSI intermediate - 1 galactose 7 glucose 1 acetyl 1 succinyl <-> H+ + Phosphate + EPSI intermediate - 1 galactose 7 glucose 1 acetyl 1 succinyl 1 pyruvate | cytosol | - | smb20949 | -
Threonine phosphate synthase | L-Threonine + ATP <-> ADP + L-Threonine phosphate | cytosol | - | unknown gene | -
5,6-dimethylbenzimidazole synthase | O2 + FMNH2 <-> H2O + D-Erythrose4-phosphate + Dimethylbenzimidazole | cytosol | - | smc00166 | -
Acetyl-CoA:carbon-dioxide ligase (ADP-forming) | Acetyl-CoA + Carboxybiotin-carboxyl-carrier protein -> Holo-[carboxylase] + Malonyl-CoA | cytosol | 6.4.1.2 | smc02764 and smc00690 | -
biotin-carboxyl-carrier-protein:carbon-dioxide ligase (ADP-forming) | ATP + H2CO3 + Holo-[carboxylase] <-> H+ + ADP + Phosphate + Carboxybiotin-carboxyl-carrier protein | cytosol | 6.3.4.14 | smc01345 and smc01344 | -
(S)-2-methylbutanoyl-CoA:acceptor 2,3-oxidoreductase | FADH2 + Tiglyl-CoA -> FAD + 2-Methylbutyryl-CoA | cytosol | 1.3.99.12 | smb20753 | -
(S)-2-methylbutanoyl-CoA:oxygen 2,3-oxidoreductase | O2 + 2 2-Methylbutyryl-CoA -> 2 H2O + 2 Tiglyl-CoA | cytosol | 1.3.99.2 | sma1400 or smc01639 or sma2091 | -